One subsystem of SRR9220650.asm1 (Gibbons-Lab/2021_microbiome_course_data), a genome-scale metabolic model of an organism or community that the file does not name: 6 reactions and 5 genes.
The model file names no subsystems; reactions are grouped by the subsystem or pathway that their identifiers have in BiGG, VMH, KEGG or MetaCyc, so a group may be only a fragment of its pathway.

1. Dihydrodipicolinate reductase (NADH) reversible, EC 1.3.1.26
   2,3-Dihydrodipicolinate + H+ + NADH → NAD+ + 2,3,4,5-Tetrahydrodipicolinate  (cytosol)
   Genes: k141_146_112

2. L-2,3,4,5-tetrahydrodipicolinate N2-acetyltransferase, EC 2.3.1.-, 2.3.1.89
   Acetyl-CoA + H2O + 2,3,4,5-Tetrahydrodipicolinate ⇌ CoA + N-Acetyl-L-2-amino-6-oxopimelate  (cytosol)
   Genes: k141_105_150

3. E N-acetyl-L,L-diaminopimelate aminotransferase, EC 2.6.1.-
   L-Glutamate + N-Acetyl-L-2-amino-6-oxopimelate ⇌ 2-Oxoglutarate + N6-Acetyl-LL-2,6-diaminoheptanedioate  (cytosol)
   Genes: k141_64_162

4. AACT
   Acetyl-CoA + 2-Oxoglutarate + H2O + 2 H+ ⇌ CoA + 2 Hydroxybutane 1 2 4 tricarboxylate C7H7O7  (cytosol)
   Genes: k141_146_160

5. N-acetyl-L,L-diaminopimelate deacetylase, EC 3.5.1.47
   H2O + N6-Acetyl-LL-2,6-diaminoheptanedioate ⇌ LL-2,6-Diaminoheptanedioate + Acetate  (cytosol)
   Genes: k141_46_7

6. HICITD
   Homoisocitrate C7H7O7 + NAD+ ⇌ 2 Oxoadipate + CO2 + 3 H+ + NADH  (cytosol)
   Genes: k141_146_160

Genes: k141_146_160, k141_64_162, k141_46_7, k141_146_112, k141_105_150

Subsystem: Lysine biosynthesis